One subsystem of SRR9220227.asm1 (Gibbons-Lab/2021_microbiome_course_data), a genome-scale metabolic model of an organism or community that the file does not name: 58 reactions and 57 genes.
The model file names no subsystems; reactions are grouped by the subsystem or pathway that their identifiers have in BiGG, VMH, KEGG or MetaCyc, so a group may be only a fragment of its pathway.

- N2-Acetyl-L-ornithine + H2O -> Acetate + Ornithine in the cytosol. Acetylornithine deacetylase (EC 3.5.1.14, 3.5.1.16), encoded by k141_117_14 or k141_40_20.
- Carbamoyl phosphate + Ornithine <-> L-Citrulline + H+ + Phosphate in the cytosol. Ornithine carbamoyltransferase (EC 2.1.3.3), encoded by k141_141_2 or k141_478_32.
- L-Aspartate + ATP + L-Citrulline -> AMP + N(omega)-(L-Arginino)succinate + H+ + Diphosphate in the cytosol. Argininosuccinate synthase (EC 6.3.4.5), encoded by k141_117_11 or k141_91_52.
- N(omega)-(L-Arginino)succinate <-> L-Arginine + Fumarate in the cytosol. Argininosuccinate lyase (EC 4.3.2.1), encoded by k141_117_11 or k141_91_52.
- L-Arginine + H+ -> Agmatine + CO2 in the cytosol. Arginine decarboxylase (EC 4.1.1.19), encoded by k141_124_1 or k141_478_187 or k141_81_44.
- Agmatine + H2O -> Putrescine + Urea in the cytosol. Agmatinase (EC 3.5.3.11), encoded by k141_81_42.
- 2-Oxoglutarate + Putrescine -> 4-Aminobutanal + L-Glutamate in the cytosol. Putrescine Transaminase (EC 2.6.1.29, 2.6.1.82), encoded by k141_244_160 or k141_6_53.
- 4-Aminobutanal + H2O + NAD+ -> 4-Aminobutanoate + 2 H+ + NADH in the cytosol. Aminobutyraldehyde dehydrogenase (EC 1.2.1.-, 1.2.1.19, 1.2.1.3), encoded by k141_249_42 or k141_335_35 or k141_40_58 or k141_501_58 or k141_667_18 or k141_88_13.
- 4-Aminobutanoate + 2-Oxoglutarate -> L-Glutamate + Succinic semialdehyde in the cytosol. 4-aminobutyrate transaminase (EC 2.6.1.19), encoded by k141_244_160 or k141_249_44 or k141_40_56.
- Acetyl-CoA + L-Glutamate -> N-Acetyl-L-glutamate + CoA + H+ in the cytosol. N-acetylglutamate synthase (EC 2.3.1.1), encoded by k141_283_2 or k141_88_18.
- N-Acetyl-L-glutamate + ATP -> N-Acetyl-L-glutamyl 5-phosphate + ADP in the cytosol. Acetylglutamate kinase (EC 2.7.2.8), encoded by k141_117_12.
- N-Acetyl-L-glutamate 5-semialdehyde + NADP+ + Phosphate <-> N-Acetyl-L-glutamyl 5-phosphate + H+ + NADPH in the cytosol. N-acetyl-g-glutamyl-phosphate reductase (EC 1.2.1.38), encoded by k141_117_13.
- N2-Acetyl-L-ornithine + 2-Oxoglutarate <-> N-Acetyl-L-glutamate 5-semialdehyde + L-Glutamate in the cytosol. Acetylornithine transaminase (EC 2.6.1.11), encoded by k141_244_160 or k141_249_44 or k141_40_56 or k141_42_163 or k141_6_53.
- N-Acetyl-L-glutamate 5-semialdehyde + H2O -> Acetate + L-Glutamate 5-semialdehyde in the cytosol. N-acetylornithine deacetylase, encoded by k141_117_14.
- 2-Oxoglutarate + Ornithine <-> L-Glutamate 5-semialdehyde + L-Glutamate in the cytosol. Ornithine transaminase (EC 2.6.1.13), encoded by k141_249_44 or k141_42_163 or k141_6_53.
- ATP + L-Glutamate -> ADP + L-Glutamate 5-phosphate in the cytosol. Glutamate 5-kinase (EC 2.7.2.11), encoded by k141_312_18 or k141_312_19.
- L-Glutamate 5-phosphate + H+ + NADPH -> L-Glutamate 5-semialdehyde + NADP+ + Phosphate in the cytosol. Glutamate-5-semialdehyde dehydrogenase (EC 1.2.1.41), encoded by k141_312_18.
- L-Glutamate 5-phosphate + H+ + NADH -> L-Glutamate 5-semialdehyde + NAD+ + Phosphate in the cytosol. Glutamate 5 semialdehyde dehydrogenase (EC 1.2.1.41), encoded by k141_312_18.
- 2-keto-4-methylthiobutyrate + L-Glutamate -> 2-Oxoglutarate + L-Methionine in the cytosol. 2-keto-4-methylthiobutyrate transamination (EC 2.6.1.5, 2.6.1.57), encoded by k141_849_6.
- 2-Oxoglutarate + L erythro 4 Hydroxyglutamate -> 4 Hydroxy 2 oxoglutarate + L-Glutamate in the cytosol. L erythro 4 Hydroxyglutamate2 oxoglutarate aminotransferase (EC 2.6.1.23), encoded by k141_338_45 or k141_53_181 or k141_570_65 or k141_798_7 or k141_849_6 or k141_88_8.
- 2-Oxoglutarate + N2-Succinyl-L-ornithine -> L-Glutamate + N2-Succinyl-L-glutamate 5-semialdehyde in the cytosol. Succinylornithine transaminase (EC 2.6.1.81), encoded by k141_249_44 or k141_42_163.
- H2O + NAD+ + N2-Succinyl-L-glutamate 5-semialdehyde -> 2 H+ + NADH + N2-Succinyl-L-glutamate in the cytosol. Succinylglutamic semialdehyde dehydrogenase (EC 1.2.1.71), encoded by k141_249_42.
- H2O + N2-Succinyl-L-glutamate -> L-Glutamate + Succinate in the cytosol. Succinylglutamate desuccinylase (EC 3.5.1.96), encoded by k141_249_40.
- H2O + NAD+ + Succinic semialdehyde -> 2 H+ + NADH + Succinate in the cytosol. Succinate-semialdehyde dehydrogenase (NAD) (EC 1.2.1.16, 1.2.1.24), encoded by k141_244_161 or k141_701_34 or k141_824_75 or k141_91_4.
- H2O + NADP+ + Succinic semialdehyde -> 2 H+ + NADPH + Succinate in the cytosol. Succinate-semialdehyde dehydrogenase (NADP) (EC 1.2.1.16, 1.2.1.79), encoded by k141_244_161 or k141_517_12 or k141_701_34 or k141_824_75.
- S-Adenosylmethioninamine + Putrescine -> 5-Methylthioadenosine + H+ + Spermidine in the cytosol. Spermidine synthase (EC 2.5.1.16), encoded by k141_737_9.
- 5-Methylthioadenosine + H2O -> 5-Methylthio-D-ribose + Adenine in the cytosol. Methylthioadenosine nucleosidase (EC 3.2.2.16, 3.2.2.9), encoded by k141_737_47.
- 5-Methylthio-D-ribose + ATP -> 5-Methylthio-5-deoxy-D-ribose 1-phosphate + ADP + H+ in the cytosol. 5-methylthioribose kinase (EC 2.7.1.100), no gene assigned.
- 5-Methylthio-5-deoxy-D-ribose 1-phosphate <-> 5-Methylthio-5-deoxy-D-ribulose 1-phosphate in the cytosol. 5-methylthioribose-1-phosphate isomerase (EC 5.3.1.23), no gene assigned.
- 5-Methylthio-5-deoxy-D-ribulose 1-phosphate -> 2,3-diketo-5-methylthio-1-phosphopentane + H2O in the cytosol. 5-Methylthio-5-deoxy-D-ribulose 1-phosphate dehydratase (EC 4.2.1.109), no gene assigned.
- ATP + Reduced glutathione + Spermidine -> ADP + Glutathionylspermidine + H+ + Phosphate in the cytosol. Glutathionylspermidine synthetase (EC 6.3.1.8, 6.3.1.9), encoded by k141_413_25.
- Glutathionylspermidine + H2O -> Reduced glutathione + Spermidine in the cytosol. Glutathionylspermidine amidase (EC 3.5.1.-, 3.5.1.78), encoded by k141_413_25.
- L-Arginine <-> D-Arginine in the cytosol. Arginine racemase, encoded by k141_849_5.
- L-Arginine + Succinyl-CoA -> CoA + H+ + N2-Succinyl-L-arginine in the cytosol. Arginine succinyltransferase (EC 2.3.1.109), encoded by k141_249_43.
- 2 H2O + 2 H+ + N2-Succinyl-L-arginine -> CO2 + 2 Ammonium + N2-Succinyl-L-ornithine in the cytosol. Succinylarginine dihydrolase (EC 3.5.3.23), encoded by k141_249_41.
- L-Citrulline + H+ + Phosphate -> Carbamoyl phosphate + Ornithine in the cytosol. Ornithine carbamoyltransferase  catabolic, encoded by k141_478_32.
- H+ + Ornithine -> CO2 + Putrescine in the cytosol. Ornithine Decarboxylase (EC 4.1.1.17), encoded by k141_124_1 or k141_349_8 or k141_81_72.
- Ornithine <-> Ammonium + L-Proline in the cytosol. Ornithine cyclodeaminase (EC 4.3.1.12), no gene assigned.
- FAD + L-Proline -> 1-Pyrroline-5-carboxylate + FADH2 + H+ in the cytosol. Proline dehydrogenase (EC 1.5.-.-, 1.5.99.8), encoded by k141_270_121.
- 1-Pyrroline-5-carboxylate + 2 H2O + NAD+ -> L-Glutamate + H+ + NADH in the cytosol. 1-pyrroline-5-carboxylate dehydrogenase (EC 1.2.1.88, 1.5.1.12), encoded by k141_270_121.
- 1-Pyrroline-5-carboxylate + 2 H+ + NADPH -> NADP+ + L-Proline in the cytosol. Pyrroline-5-carboxylate reductase (EC 1.5.1.2), encoded by k141_671_14.
- L-Proline + Ubiquinone-8 -> 1-Pyrroline-5-carboxylate + H+ + Ubiquinol-8 in the cytosol. Proline dehydrogenase (q8), encoded by k141_270_121.
- 1-Pyrroline-5-carboxylate + 2 H+ + NADH -> NAD+ + L-Proline in the cytosol. Pyrroline-5-carboxylate reductase(nadh) (EC 1.5.1.2, 1.5.99.8), encoded by k141_671_14.
- L-Proline <-> D-Proline + H+ in the cytosol. PROR, no gene assigned.
- S-Adenosyl-L-methionine + H+ -> S-Adenosylmethioninamine + CO2 in the cytosol. Adenosylmethionine decarboxylase (EC 4.1.1.50), encoded by k141_737_8.
- H2O + L-Prolinylglycine -> Glycine + L-Proline in the cytosol. Aminopeptidase (pro-gly), encoded by k141_274_65 or k141_312_24 or k141_478_26 or k141_570_69.
- L-Arginine + H+ -> Agmatine + CO2 in the periplasm. Arginine decarboxylase (EC 4.1.1.19), encoded by k141_81_44.
- 2 ATP + L-Glutamine + H2O + Bicarbonate -> 2 ADP + Carbamoyl phosphate + L-Glutamate + 2 H+ + Phosphate in the cytosol. Carbamoyl-phosphate synthase (glutamine-hydrolysing) (EC 6.3.5.5), encoded by k141_478_38 or k141_702_15 or k141_702_16 or (k141_702_15 and k141_702_16).
- 2-Oxoarginine + H+ -> CO2 + 4-Guanidinobutanal in the cytosol. Oxoarginine decarboxylase (EC 4.1.1.75), no gene assigned.
- 4-Guanidinobutanal + H2O + NAD+ -> 4 Guanidinobutanoate + 2 H+ + NADH in the cytosol. 4 Guanidinobutanoate (EC 1.2.1.54), encoded by k141_40_58.
- 4 Guanidinobutanoate + H2O -> 4-Aminobutanoate + Urea in the cytosol. 4-Guanidinobutanoate amidinohydrolase (EC 3.5.3.7), encoded by k141_81_42.
- L 1 Pyrroline 3 hydroxy 5 carboxylate + 2 H+ + NADH -> Trans 4 Hydroxy L proline + NAD+ in the cytosol. L hydroxyproline reductase  NAD (EC 1.5.1.12, 1.5.1.2), encoded by k141_671_14.
- L 1 Pyrroline 3 hydroxy 5 carboxylate + 2 H+ + NADPH <-> Trans 4 Hydroxy L proline + NADP+ in the cytosol. L hydroxyproline reductase  NADP (EC 1.5.1.12, 1.5.1.2), encoded by k141_671_14.
- Trans 4 Hydroxy L proline + NAD+ <-> L 1 Pyrroline 3 hydroxy 5 carboxylate + 2 H+ + NADH in the cytosol. Trans-4-Hydroxy-L-proline:NAD+ 5-oxidoreductase Arginine and proline metabolism EC:1.5.1.2 (EC 1.5.1.12), encoded by k141_270_121.
- L 1 Pyrroline 3 hydroxy 5 carboxylate + 2 H2O + NAD+ -> L erythro 4 Hydroxyglutamate + H+ + NADH in the cytosol. L-1-pyrroline-3-hydroxy-5-carboxylate dehydrogenase (EC 1.2.1.88, 1.5.1.12), encoded by k141_270_121.
- L 1 Pyrroline 3 hydroxy 5 carboxylate + NADH + 2 H+ -> Trans 4 Hydroxy L proline + NAD+ in the cytosol. PY5CCR, encoded by k141_671_14.
- L 1 Pyrroline 3 hydroxy 5 carboxylate + NADPH + 2 H+ -> Trans 4 Hydroxy L proline + NADP+ in the cytosol. PY5CCR2, encoded by k141_671_14.
- L 1 Pyrroline 3 hydroxy 5 carboxylate + 2 H2O + NADP+ -> L erythro 4 Hydroxyglutamate + H+ + NADPH in the cytosol. PY5CDHE, encoded by k141_270_121.

Subsystem: Arginine and proline metabolism